AGORA2 Streptococcus pneumoniae 2090008: Nucleotide salvage pathway
Organism: Streptococcus pneumoniae 2090008
4 reactions and 4 genes.

1. Adenine Phosphoribosyltransferase (ADPT), EC 2.4.2.7, 2.4.2.8
   Adenine + 5-Phospho-alpha-D-ribose 1-diphosphate => AMP + Diphosphate  (cytosol)
   Genes: AMCSP20_RS11025
   Rhea 16612; KEGG R00190; MetaNetX MNXR95482

2. Guanine Phosphoribosyltransferase (GUAPRT), EC 2.4.2.22, 2.4.2.7, 2.4.2.8
   Guanine + 5-Phospho-alpha-D-ribose 1-diphosphate => GMP + Diphosphate  (cytosol)
   Genes: AMCSP20_RS14560
   Rhea 25427; KEGG R01229; MetaNetX MNXR100409

3. Hypoxanthine Phosphoribosyltransferase (Hypoxanthine) (HXPRT), EC 2.4.2.8
   Hypoxanthine + 5-Phospho-alpha-D-ribose 1-diphosphate => IMP + Diphosphate  (cytosol)
   Genes: AMCSP20_RS14560
   Rhea 17976; KEGG R01132; MetaNetX MNXR100752

4. uracil phosphoribosyltransferase (UPPRT), EC 2.4.2.9
   5-Phospho-alpha-D-ribose 1-diphosphate + uracil => Diphosphate + UMP  (cytosol)
   Genes: AMCSP20_RS09720 and (AMCSP20_RS09720 or AMCSP20_RS07225)
   KEGG R00966; MetaNetX MNXR105142

Genes: AMCSP20_RS11025, AMCSP20_RS14560, AMCSP20_RS09720, AMCSP20_RS07225